filtered-Reactions.tbl (DriesClose/Validation-PaRMMoSaHN): xyloglucan degradation II (exoglucanase)
Organism: an organism or community that the file does not name
16 reactions and 1 gene.

1. glycosyl hydrolase family 35 protein, EC 3.2.1.23
   H2O + Lactose-6-phosphate → Phosphate + LACT  (cytosol)
   Genes: EGBHEG_19850

2. Lactose galactohydrolase, EC 3.2.1.23
   H2O + LACT → D-Glucose + Galactose  (cytosol)
   Genes: EGBHEG_19850

3. Lactose galactohydrolase, EC 3.2.1.23
   H2O + LACT → Galactose + ALPHA-D-GLUCOSE  (cytosol)
   Genes: EGBHEG_19850

4. Lactose galactohydrolase, EC 3.2.1.23
   H2O + LACT → beta D-Galactose + ALPHA-D-GLUCOSE  (cytosol)
   Genes: EGBHEG_19850

5. Lactase, EC 3.2.1.23
   H2O + LACT → beta-D-Glucose + beta D-Galactose  (cytosol)
   Genes: EGBHEG_19850

6. beta-D-Galactosyl-1,4-beta-D-glucosylceramide galactohydrolase, EC 3.2.1.23
   H2O + LacCer → beta D-Galactose + Glucocerebroside  (cytosol)
   Genes: EGBHEG_19850

7. 3-Ketolactose galactohydrolase, EC 3.2.1.23
   H2O + 3-Ketolactose → beta-D-Glucose + 3-Keto-beta-D-galactose  (cytosol)
   Genes: EGBHEG_19850

8. Gal-beta1->3GalNAc-beta1->4Gal-beta1->4Glc-beta1->1'Cer galactohydrolase, EC 3.2.1.23
   H2O + GA1 → Galactose + GA2  (cytosol)
   Genes: EGBHEG_19850

9. glycosyl hydrolase family 35 protein, EC 3.2.1.23
   H2O + GM1 ⇌ Galactose + GM2  (cytosol)
   Genes: EGBHEG_19850

10. beta-D-Galactosyl-1,4-beta-D-glucosylceramide galactohydrolase, EC 3.2.1.23
   H2O + LacCer → Galactose + Glucocerebroside  (cytosol)
   Genes: EGBHEG_19850

11. D-Galactosyl-N-acetyl-D-galactosaminyl-(N-acetylneuraminyl)-D- galactosyl-D-glucosylceramide galactohydrolase, EC 3.2.1.23
   H2O + GM1 → Galactose + GM2  (cytosol)
   Genes: EGBHEG_19850

12. R06099, EC 3.2.1.23
   H2O + LacCer → Glucocerebroside + alpha-D-Galactose  (cytosol)
   Genes: EGBHEG_19850

13. D-Galactosyl-N-acetyl-D-galactosaminyl-(N-acetylneuraminyl)-D- galactosyl-D-glucosylceramide galactohydrolase, EC 3.2.1.23
   H2O + GM1 → beta D-Galactose + GM2  (cytosol)
   Genes: EGBHEG_19850

14. D-Galactosyl-N-acetyl-D-galactosaminyl-(N-acetylneuraminyl)-D- galactosyl-D-glucosylceramide galactohydrolase, EC 3.2.1.23
   H2O + GM1 → GM2 + alpha-D-Galactose  (cytosol)
   Genes: EGBHEG_19850

15. Gal-beta1->3GalNAc-beta1->4Gal-beta1->4Glc-beta1->1'Cer galactohydrolase, EC 3.2.1.23
   H2O + GA1 → beta D-Galactose + GA2  (cytosol)
   Genes: EGBHEG_19850

16. Gal-beta1->3GalNAc-beta1->4Gal-beta1->4Glc-beta1->1'Cer galactohydrolase, EC 3.2.1.23
   H2O + GA1 → GA2 + alpha-D-Galactose  (cytosol)
   Genes: EGBHEG_19850